# Cardiolipin Biosynthesis CL(i-12:0/18:2(9Z,11Z)/i-14:0/i-22:0) (SMP0049282, PW050190)

Organism: Homo sapiens
Category: Disease

## Description
Cardiolipin (CL) is an important component of the inner mitochondrial membrane where it constitutes about 20% of the total lipid composition. It is essential for the optimal function of numerous enzymes that are involved in mitochondrial energy metabolism. (Wikipedia) Cardiolipin biosynthesis occurs mainly in the mitochondria, but there also exists an alternative synthesis route for CDP-diacylglycerol that takes place in the endoplasmic reticulum. This second route may supplement this pathway. All membrane-localized enzymes are coloured dark green in the image. First, dihydroxyacetone phosphate (or glycerone phosphate) from glycolysis is used by the cytosolic enzyme glycerol-3-phosphate dehydrogenase [NAD(+)] to synthesize sn-glycerol 3-phosphate. Second, the mitochondrial outer membrane enzyme glycerol-3-phosphate acyltransferase esterifies an acyl-group to the sn-1 position of sn-glycerol 3-phosphate to form 1-acyl-sn-glycerol 3-phosphate (lysophosphatidic acid or LPA). Third, the enzyme 1-acyl-sn-glycerol-3-phosphate acyltransferase converts LPA into phosphatidic acid (PA or 1,2-diacyl-sn-glycerol 3-phosphate) by esterifying an acyl-group to the sn-2 position of the glycerol backbone. PA is then transferred to the inner mitochondrial membrane to continue cardiolipin synthesis. Fourth, magnesium-dependent phosphatidate cytidylyltransferase catalyzes the conversion of PA into CDP-diacylglycerol. Fifth, CDP-diacylglycerol--glycerol-3-phosphate 3-phosphatidyltransferase synthesizes phosphatidylglycerophosphate (PGP). Sixth, phosphatidylglycerophosphatase and protein-tyrosine phosphatase dephosphorylates PGP to form phosphatidylglycerol (PG). Last, cardiolipin synthase catalyzes the synthesis of cardiolipin by transferring a phosphatidyl group from a second CDP-diacylglycerol to PG. It requires a divalent metal cation cofactor. Newly synthesized cardiolipins undergo remodeling, a process carried out by the enzyme tafazzin. A mutated tafazzin gene disrupts this post-synthetic remodeling and causes Barth syndrome (BTHS), an X-linked human disease (PMID: 16973164). BTHS patients seem to lack acyl specificity and consequently, many potential cardiolipin species can exist (PMID: 16226238).

## Reactions and transport
1. NADH + Dihydroxyacetone phosphate + Hydrogen Ion => NAD + Glycerol 3-phosphate; enzyme: Glycerol-3-phosphate dehydrogenase [NAD(+)], cytoplasmic (GPD1)
2. Isododecanoyl-CoA + Glycerol 3-phosphate => Coenzyme A + LPA(i-12:0/0:0); enzyme: Glycerol-3-phosphate acyltransferase 1, mitochondrial (GPAM)
3. LPA(i-12:0/0:0) + (9Z,11Z)-Octadecadienoyl-CoA => Coenzyme A + PA(i-12:0/18:2(9Z,11Z)); enzyme: 1-acyl-sn-glycerol-3-phosphate acyltransferase epsilon (AGPAT5)
4. Cytidine triphosphate + PA(i-12:0/18:2(9Z,11Z)) => CDP-DG(i-12:0/18:2(9Z,11Z)) + Pyrophosphate; enzyme: Phosphatidate cytidylyltransferase 2 (CDS2); EC 2.7.7.41
5. CDP-DG(i-12:0/18:2(9Z,11Z)) + Glycerol 3-phosphate => Cytidine monophosphate + PGP(i-12:0/18:2(9Z,11Z)); enzyme: CDP-diacylglycerol--glycerol-3-phosphate 3-phosphatidyltransferase, mitochondrial (PGS1); EC 2.7.8.5
6. PGP(i-12:0/18:2(9Z,11Z)) + Water => PG(i-12:0/18:2(9Z,11Z)) + Phosphate; enzyme: Phosphatidylglycerophosphatase and protein-tyrosine phosphatase 1 (PTPMT1)
7. CDP-DG(i-14:0/i-22:0) + PG(i-12:0/18:2(9Z,11Z)) => Cytidine monophosphate + CL(i-12:0/18:2(9Z,11Z)/i-14:0/i-22:0); enzyme: Cardiolipin synthase (CRLS1)

## Linked pathways
Glycolysis via Dihydroxyacetone phosphate

## Proteins
Phosphatidate cytidylyltransferase 2 (CDS2, O95674); Cardiolipin synthase (CRLS1, Q9UJA2); CDP-diacylglycerol--glycerol-3-phosphate 3-phosphatidyltransferase, mitochondrial (PGS1, Q32NB8); Glycerol-3-phosphate acyltransferase 1, mitochondrial (GPAM, Q9HCL2); Glycerol-3-phosphate dehydrogenase [NAD(+)], cytoplasmic (GPD1, P21695); Phosphatidylglycerophosphatase and protein-tyrosine phosphatase 1 (PTPMT1, Q8WUK0); 1-acyl-sn-glycerol-3-phosphate acyltransferase epsilon (AGPAT5, Q9NUQ2)

## Metabolites
(9Z,11Z)-Octadecadienoyl-CoA; CDP-DG(i-12:0/18:2(9Z,11Z)); CDP-DG(i-14:0/i-22:0); CL(i-12:0/18:2(9Z,11Z)/i-14:0/i-22:0); Coenzyme A; Cytidine monophosphate; Cytidine triphosphate; Dihydroxyacetone phosphate; Glycerol 3-phosphate; Hydrogen Ion; Isododecanoyl-CoA; LPA(i-12:0/0:0); NAD; NADH; PA(i-12:0/18:2(9Z,11Z)); PG(i-12:0/18:2(9Z,11Z)); PGP(i-12:0/18:2(9Z,11Z)); Phosphate; Pyrophosphate; Water

## References
PMID 16678169, PMID 21173190, PMID 22409430, PMID 18238778, PMID 16460752, PMID 24549054, PMID 7772607, PMID 14702039, PMID 17974005